A KEGG organism pathway
Organism: Synechocystis sp. LKSZ1 (Prokaryotes > Bacteria > Cyanobacteriota > Synechocystis)
The steps and any description are KEGG's general ones. This genome's genes are matched to them by orthology.
Only part of this genome's gene assignments is listed here.

Reactions
  Plastoquinone + H2O => Plastoquinol + Oxygen. 2 H2O + 2 Plastoquinone + 4 hn <=> Oxygen + 2 Plastoquinol (R09503, EC 1.10.3.9). Catalysed by photosystem II P680 reaction center D1 protein: psbA3_1 (OLK001_24580), psbA1 (OLK001_25660), psbA3_2 (OLK001_31660); photosystem II P680 reaction center D2 protein: psbD_1 (OLK001_19760), psbD_2 (OLK001_28250).
  Reduced plastocyanin + Oxidized ferredoxin => Oxidized plastocyanin + Reduced ferredoxin. Reduced plastocyanin + Oxidized ferredoxin + hn <=> Oxidized plastocyanin + Reduced ferredoxin (R09542, EC 1.97.1.12). Catalysed by photosystem I P700 chlorophyll a apoprotein A1: psaA (OLK001_07400); photosystem I P700 chlorophyll a apoprotein A2: psaB (OLK001_07390).

Other genes on the map
  atpI (OLK001_26210): F-type H+-transporting ATPase subunit a [K02108]
  atpG (OLK001_26230): F-type H+-transporting ATPase subunit b [K02109]
  atpF (OLK001_26240): F-type H+-transporting ATPase subunit b [K02109]
  atpA (OLK001_26260): F-type H+/Na+-transporting ATPase subunit alpha [K02111; EC 7.1.2.2, 7.2.2.1]
  atpD (OLK001_26250): F-type H+-transporting ATPase subunit delta [K02113]
  atpE (OLK001_13780): F-type H+-transporting ATPase subunit epsilon [K02114]
  atpC (OLK001_26270): F-type H+-transporting ATPase subunit gamma [K02115]
  petA (OLK001_22240): apocytochrome f [K02634]
  petB (OLK001_30120): cytochrome b6 [K02635]
  petD (OLK001_30130): cytochrome b6-f complex subunit 4 [K02637]
  petE (OLK001_32530): plastocyanin [K02638]
  petF (OLK001_26840): ferredoxin I, essential for growth [K02639]
  petH (OLK001_06250): ferredoxin--NADP+ reductase [K02641; EC 1.18.1.2]
  psaD (OLK001_28750): photosystem I subunit II [K02692]
  psaE (OLK001_32190): photosystem I subunit IV [K02693]
  psaF (OLK001_12860): photosystem I subunit III [K02694]
  psaK (OLK001_14610): photosystem I subunit X [K02698]
  psaK1 (OLK001_31700): photosystem I subunit X [K02698]
  psaL (OLK001_21950): photosystem I subunit XI [K02699]
  psbB (OLK001_28010): photosystem II CP47 chlorophyll apoprotein [K02704]
  psbC (OLK001_19770): photosystem II CP43 chlorophyll apoprotein [K02705]
  psbE (OLK001_12660): photosystem II cytochrome b559 subunit alpha [K02707]
  psbH (OLK001_21760): photosystem II PsbH protein [K02709]
  psbK (OLK001_03920): photosystem II PsbK protein [K02712]
  psbO (OLK001_03700): photosystem II oxygen-evolving enhancer protein 1 [K02716]
  psbP2 (OLK001_09480): photosystem II oxygen-evolving enhancer protein 2 [K02717]
  psbU (OLK001_14890): photosystem II PsbU protein [K02719]
  psbV (OLK001_03390): photosystem II cytochrome c550 [K02720]
  psbZ (OLK001_08600): photosystem II PsbZ protein [K02724]
  psb27 (OLK001_09910): photosystem II Psb27 protein [K08902]
  psb28 (OLK001_06470): photosystem II 13kDa protein [K08903]
  psb28-2 (OLK001_28020): photosystem II Psb28-2 protein [K08904]

Name of this pathway: Photosynthesis - Synechocystis sp. LKSZ1
KEGG pathway syns00195
Class: Metabolism > Energy metabolism

Modules complete in this genome
  F-type ATPase, prokaryotes and chloroplasts (M00157)
  Photosystem II (M00161)
